De Novo Triacylglycerol Biosynthesis TG(20:3(8Z,11Z,14Z)/18:3(6Z,9Z,12Z)/20:4(8Z,11Z,14Z,17Z)) (PW162280)

Organism: Bos taurus
Category: Metabolic
Propagated by homology from PW035949

Description
A triglyceride (TG, triacylglycerol, TAG, or triacylglyceride) is an ester derived from glycerol and three fatty acids. Triglycerides are the main constituents of body fat in humans and other animals, as well as vegetable fat. They are also present in the blood to enable the bidirectional transference of adipose fat and blood glucose from the liver, and are a major component of human skin oils. (Wikipedia) De novo biosynthesis of triglycerides is also known as the phosphatidic acid pathway, and it is mainly associated with the liver and adipose tissue. All membrane-localized enzymes are coloured dark green in the image. First, dihydroxyacetone phosphate (or glycerone phosphate) from glycolysis is used by the cytosolic enzyme glycerol-3-phosphate dehydrogenase [NAD(+)] to synthesize sn-glycerol 3-phosphate. Second, the mitochondrial outer membrane enzyme glycerol-3-phosphate acyltransferase esterifies an acyl-group to the sn-1 position of sn-glycerol 3-phosphate to form 1-acyl-sn-glycerol 3-phosphate (lysophosphatidic acid or LPA). The next three steps are localized to the endoplasmic reticulum membrane. The enzyme 1-acyl-sn-glycerol-3-phosphate acyltransferase converts LPA into phosphatidic acid (1,2-diacyl-sn-glycerol 3-phosphate) by esterifying an acyl-group to the sn-2 position of the glycerol backbone. Next, magnesium-dependent phosphatidate phosphatase catalyzes the conversion of phosphatidic acid into diacylglycerol. Last, the enzyme diacylglycerol O-acyltransferase synthesizes triacylglycerol from diacylglycerol and a fatty acyl-CoA.

Proteins
Glycerol-3-phosphate dehydrogenase [NAD(+)], cytoplasmic (GPD1, Q5EA88)

Metabolites
Coenzyme A; DG(20:3(8Z,11Z,14Z)/18:3(6Z,9Z,12Z)/0:0); Dihomo-γ-Linolenoyl-CoA; Dihydroxyacetone phosphate; Eicosatetraenoyl-CoA; Glycerol 3-phosphate; Hydrogen Ion; LysoPA(20:3(8Z,11Z,14Z)/0:0); NAD; NADH; PA(20:3(8Z,11Z,14Z)/18:3(6Z,9Z,12Z)); Phosphate; TG(20:3(8Z,11Z,14Z)/18:3(6Z,9Z,12Z)/20:4(8Z,11Z,14Z,17Z)); Water; γ-Linolenoyl-CoA

Reactions among these elements
1. Dihydroxyacetone phosphate + NADH => Glycerol 3-phosphate + NAD; enzyme: Glycerol-3-phosphate dehydrogenase [NAD(+)], cytoplasmic (GPD1)
2. Dihomo-γ-Linolenoyl-CoA + Glycerol 3-phosphate => Coenzyme A + LysoPA(20:3(8Z,11Z,14Z)/0:0); enzyme: Glycerol-3-phosphate acyltransferase (GNPAT)
3. LysoPA(20:3(8Z,11Z,14Z)/0:0) + γ-Linolenoyl-CoA => Coenzyme A + PA(20:3(8Z,11Z,14Z)/18:3(6Z,9Z,12Z)); enzyme: 1-Acyl-sn-glycerol-3-phosphate acyltransferase
4. PA(20:3(8Z,11Z,14Z)/18:3(6Z,9Z,12Z)) + Water => DG(20:3(8Z,11Z,14Z)/18:3(6Z,9Z,12Z)/0:0) + Phosphate; enzyme: Phosphatidate phosphatase
5. DG(20:3(8Z,11Z,14Z)/18:3(6Z,9Z,12Z)/0:0) + Eicosatetraenoyl-CoA => TG(20:3(8Z,11Z,14Z)/18:3(6Z,9Z,12Z)/20:4(8Z,11Z,14Z,17Z)) + Coenzyme A; enzyme: Diacylglycerol O-acyltransferase